SRR9205608.asm1 (Gibbons-Lab/2021_microbiome_course_data): Xenobiotic tolerance
Organism: an organism or community that the file does not name
11 reactions and 5 genes.
The model file names no subsystems; reactions are grouped by the subsystem or pathway that their identifiers have in BiGG, VMH, KEGG or MetaCyc, so a group may be only a fragment of its pathway.

reaction | equation | compartment | EC | gene rule | PMID
TNT nitroreductase 4 Hydroxylamino 2 6 dinitrotoluene | H+ + 2 Nicotinamide adenine dinucleotide phosphate - reduced + 2 4 6 Trinitrotoluene → 4 Hydroxylamino 2 6 dinitrotoluene + H2O + 2 Nicotinamide adenine dinucleotide phosphate | cytosol | - | k141_139_84 or k141_22_114 | -
2 4 6 dinitrotoluene meisenheimer dihydrideTNT derived hydroxylamines condensation | 4 Hydroxylamino 2 6 dinitrotoluene + 2 4 6 trinitrotoluene Meisenheimer dihydride complex → N N bis 3 5 dinitrotolyl amine + H2O + Nitrite | cytosol | - | none (spontaneous) | -
N N bis 3 5 dinitrotolyl  amine extrusion pump | N N bis 3 5 dinitrotolyl amine [cytosol] + H+ [periplasm] → N N bis 3 5 dinitrotolyl amine [extracellular space] + H+ [cytosol] | several | - | k141_121_154 and k141_92_143 and k141_96_92 | -
TNT nitroreductase 4 Hydroxylamino 2 6 dinitrotoluene | H+ + 2 Nicotinamide adenine dinucleotide - reduced + 2 4 6 Trinitrotoluene → 4 Hydroxylamino 2 6 dinitrotoluene + H2O + 2 Nicotinamide adenine dinucleotide | cytosol | - | k141_22_114 | -
TNT nitroreductase 2 Hydroxylamino 4 6 dinitrotoluene | H+ + 2 Nicotinamide adenine dinucleotide phosphate - reduced + 2 4 6 Trinitrotoluene → 2 Hydroxylamino 4 6 dinitrotoluene + H2O + 2 Nicotinamide adenine dinucleotide phosphate | cytosol | - | k141_22_114 | -
2 4 6 dinitrotoluene meisenheimer dihydrideTNT derived hydroxylamines condensation | 2 Hydroxylamino 4 6 dinitrotoluene + 2 4 6 trinitrotoluene Meisenheimer dihydride complex → N 2 methyl 3 5 dinitrophenyl 4 methyl 3 5 dinitroaniline + H2O + Nitrite | cytosol | - | none (spontaneous) | -
N  2 methyl 3 5 dinitrophenyl  4 methyl 3 5 dinitroaniline extrusion pump | N 2 methyl 3 5 dinitrophenyl 4 methyl 3 5 dinitroaniline [cytosol] + H+ [periplasm] → N 2 methyl 3 5 dinitrophenyl 4 methyl 3 5 dinitroaniline [extracellular space] + H+ [cytosol] | several | - | k141_121_154 and k141_92_143 and k141_96_92 | -
TNT nitroreductase 2 Hydroxylamino 4 6 dinitrotoluene | H+ + 2 Nicotinamide adenine dinucleotide - reduced + 2 4 6 Trinitrotoluene → 2 Hydroxylamino 4 6 dinitrotoluene + H2O + 2 Nicotinamide adenine dinucleotide | cytosol | - | k141_22_114 | -
TNT nitroreductase Meisenheimer monohydride complex forming | H+ + Nicotinamide adenine dinucleotide phosphate - reduced + 2 2 4 6 Trinitrotoluene → Nicotinamide adenine dinucleotide phosphate + 2 2 4 6 Trinitrotoluene Meisenheimer monohydride complex | cytosol | - | - | -
TNT nitroreductase Meisenheimer dihydride complex forming | H+ + Nicotinamide adenine dinucleotide phosphate - reduced + 2 2 4 6 Trinitrotoluene Meisenheimer monohydride complex → Nicotinamide adenine dinucleotide phosphate + 2 2 4 6 trinitrotoluene Meisenheimer dihydride complex | cytosol | - | - | -
2 4 6 trinitrotoluene extrusion pump | H+ [periplasm] + 2 4 6 Trinitrotoluene [cytosol] → H+ [cytosol] + 2 4 6 Trinitrotoluene [extracellular space] | several | - | k141_121_154 and k141_92_143 and k141_96_92 | -

Genes: k141_121_154, k141_92_143, k141_96_92, k141_139_84, k141_22_114